Lactobacillus backii strain L101 (Tjmoutinho/Lactobacillus): Glycine, serine and threonine metabolism
Organism: Loigolactobacillus backii
19 reactions and 27 genes.
The model file names no subsystems; reactions are grouped by the subsystem or pathway that their identifiers have in BiGG, VMH, KEGG or MetaCyc, so a group may be only a fragment of its pathway.

1. ATP:L-aspartate 4-phosphotransferase, EC 2.7.2.4
   ATP + L-Aspartate ⇌ ADP + 4-Phospho-L-aspartate  (cytosol)
   Genes: 375175__SBML_DOTUSBML_DOT__peg_._2221 or 375175__SBML_DOTUSBML_DOT__peg_._1699

2. L-Aspartate-4-semialdehyde:NADP+ oxidoreductase (phosphorylating), EC 1.2.1.11
   NADPH + H+ + 4-Phospho-L-aspartate → NADP + Phosphate + L-Aspartate4-semialdehyde  (cytosol)
   Genes: 375175__SBML_DOTUSBML_DOT__peg_._1265 or 375175__SBML_DOTUSBML_DOT__peg_._1265

3. L-Homoserine:NAD+ oxidoreductase, EC 1.1.1.3
   NAD + L-Homoserine ⇌ NADH + H+ + L-Aspartate4-semialdehyde  (cytosol)
   Genes: 375175__SBML_DOTUSBML_DOT__peg_._350 or 375175__SBML_DOTUSBML_DOT__peg_._350

4. L-Homoserine:NADP+ oxidoreductase, EC 1.1.1.3
   NADP + L-Homoserine ⇌ NADPH + H+ + L-Aspartate4-semialdehyde  (cytosol)
   Genes: 375175__SBML_DOTUSBML_DOT__peg_._350 or 375175__SBML_DOTUSBML_DOT__peg_._350

5. ATP:(R)-glycerate 3-phosphotransferase, EC 2.7.1.31
   ATP + Glycerate ⇌ ADP + H+ + 3-Phosphoglycerate  (cytosol)
   Genes: 375175__SBML_DOTUSBML_DOT__peg_._1159 or 375175__SBML_DOTUSBML_DOT__peg_._410

6. 3-Phospho-D-glycerate:NAD+ 2-oxidoreductase, EC 1.1.1.95
   NAD + 3-Phosphoglycerate ⇌ NADH + H+ + 3-Phosphonooxypyruvate  (cytosol)
   Genes: 375175__SBML_DOTUSBML_DOT__peg_._1632 or 375175__SBML_DOTUSBML_DOT__peg_._2559 or 375175__SBML_DOTUSBML_DOT__peg_._330

7. 3-Phosphoserine:2-oxoglutarate aminotransferase, EC 2.6.1.52
   2-Oxoglutarate + phosphoserine ⇌ L-Glutamate + 3-Phosphonooxypyruvate  (cytosol)
   Genes: 375175__SBML_DOTUSBML_DOT__peg_._331

8. ATP:L-homoserine O-phosphotransferase, EC 2.7.1.39
   ATP + L-Homoserine ⇌ ADP + H+ + O-Phospho-L-homoserine  (cytosol)
   Genes: 375175__SBML_DOTUSBML_DOT__peg_._310 or 375175__SBML_DOTUSBML_DOT__peg_._349

9. O-phospho-L-homoserine phosphate-lyase (adding water;L-threonine-forming), EC 4.2.3.1, 4.2.99.2
   H2O + O-Phospho-L-homoserine → Phosphate + L-Threonine  (cytosol)
   Genes: 375175__SBML_DOTUSBML_DOT__peg_._1469

10. L-threonine ammonia-lyase (2-oxobutanoate-forming), EC 4.3.1.19
   L-Threonine → NH3 + 2-Oxobutyrate  (cytosol)
   Genes: 375175__SBML_DOTUSBML_DOT__peg_._1057

11. L-Arginine:glycine amidinotransferase, EC 2.1.4.1
   Glycine + L-Arginine ⇌ Ornithine + Glycocyamine  (cytosol)
   Genes: 375175__SBML_DOTUSBML_DOT__peg_._503

12. rxn12191, EC 1.1.1.-, 1.1.1.1
   NADP + Choline ⇌ NADPH + H+ + Betaine aldehyde  (cytosol)
   Genes: 375175__SBML_DOTUSBML_DOT__peg_._1806 or 375175__SBML_DOTUSBML_DOT__peg_._540 or 375175__SBML_DOTUSBML_DOT__peg_._774

13. choline dehydrogenase, EC 1.1.1.1
   NAD + Choline ⇌ NADH + H+ + Betaine aldehyde  (cytosol)
   Genes: 375175__SBML_DOTUSBML_DOT__peg_._1806 or 375175__SBML_DOTUSBML_DOT__peg_._540 or 375175__SBML_DOTUSBML_DOT__peg_._774

14. L-cystathionine cysteine-lyase (deaminating; 2-oxobutanoate-forming), EC 4.4.1.1
   H2O + Cystathionine → NH3 + L-Cysteine + 2-Oxobutyrate  (cytosol)
   Genes: 375175__SBML_DOTUSBML_DOT__peg_._1409

15. L-serine hydro-lyase (adding hydrogen sulfide, L-cysteine-forming), EC 4.2.1.22
   L-Serine + H+ + H2S ⇌ H2O + L-Cysteine  (cytosol)
   Genes: 375175__SBML_DOTUSBML_DOT__peg_._1408

16. L-serine ammonia-lyase, EC 4.2.1.13, 4.3.1.17, 4.3.1.19
   L-Serine → NH3 + Pyruvate  (cytosol)
   Genes: 375175__SBML_DOTUSBML_DOT__peg_._1040 and 375175__SBML_DOTUSBML_DOT__peg_._1041

17. 5,10-Methylenetetrahydrofolate:glycine hydroxymethyltransferase, EC 2.1.2.1
   H2O + Glycine + 5-10-Methylenetetrahydrofolate ⇌ L-Serine + Tetrahydrofolate  (cytosol)
   Genes: 375175__SBML_DOTUSBML_DOT__peg_._2152

18. L-serine hydro-lyase [adding 1-C-(indol-3-yl)glycerol 3-phosphate; L-tryptophan and glyceraldehyde-3-phosphate-forming], EC 4.2.1.20
   L-Serine + Indoleglycerol phosphate → H2O + L-Tryptophan + Glyceraldehyde3-phosphate  (cytosol)
   Genes: (375175__SBML_DOTUSBML_DOT__peg_._990 or 375175__SBML_DOTUSBML_DOT__peg_._991) and 375175__SBML_DOTUSBML_DOT__peg_._989

19. S-aminomethyldihydrolipoylprotein:(6S)-tetrahydrofolate aminomethyltransferase (ammonia-forming), EC 2.1.2.10
   Tetrahydrofolate + S-Aminomethyldihydrolipoylprotein → NH3 + 5-10-Methylenetetrahydrofolate + Dihydrolipolprotein  (cytosol)
   Genes: 375175__SBML_DOTUSBML_DOT__peg_._1240

Genes: 375175__SBML_DOTUSBML_DOT__peg_._1040, 375175__SBML_DOTUSBML_DOT__peg_._1041, 375175__SBML_DOTUSBML_DOT__peg_._2221, 375175__SBML_DOTUSBML_DOT__peg_._1699, 375175__SBML_DOTUSBML_DOT__peg_._1159, 375175__SBML_DOTUSBML_DOT__peg_._410, 375175__SBML_DOTUSBML_DOT__peg_._2152, 375175__SBML_DOTUSBML_DOT__peg_._350, 375175__SBML_DOTUSBML_DOT__peg_._1265, 375175__SBML_DOTUSBML_DOT__peg_._1057, 375175__SBML_DOTUSBML_DOT__peg_._310, 375175__SBML_DOTUSBML_DOT__peg_._349, 375175__SBML_DOTUSBML_DOT__peg_._503, 375175__SBML_DOTUSBML_DOT__peg_._1806, 375175__SBML_DOTUSBML_DOT__peg_._540, 375175__SBML_DOTUSBML_DOT__peg_._774, 375175__SBML_DOTUSBML_DOT__peg_._1469, 375175__SBML_DOTUSBML_DOT__peg_._1408, 375175__SBML_DOTUSBML_DOT__peg_._1632, 375175__SBML_DOTUSBML_DOT__peg_._2559, 375175__SBML_DOTUSBML_DOT__peg_._330, 375175__SBML_DOTUSBML_DOT__peg_._1240, 375175__SBML_DOTUSBML_DOT__peg_._1409, 375175__SBML_DOTUSBML_DOT__peg_._990, 375175__SBML_DOTUSBML_DOT__peg_._991, 375175__SBML_DOTUSBML_DOT__peg_._989, 375175__SBML_DOTUSBML_DOT__peg_._331